One subsystem of NP_bin_56_pep (JianfengLiu1/Biohydrogen_GEMs_iMeta), a genome-scale metabolic model of an organism or community that the file does not name: 4 reactions and 3 genes.
The model file names no subsystems; reactions are grouped by the subsystem or pathway that their identifiers have in BiGG, VMH, KEGG or MetaCyc, so a group may be only a fragment of its pathway.

1. CT6PT
   CTP + D-Tagatose 6-phosphate => CDP + H+ + D-Tagatose 1,6-biphosphate  (cytosol)
   Genes: NP_bin_56_GM000489

2. Galactose 1 phosphate uridylyltransferase, EC 2.7.7.10, 2.7.7.64
   Alpha-D-Galactose 1-phosphate + H+ + UTP <=> Diphosphate + UDPgalactose  (cytosol)
   Genes: NP_bin_56_GM001879

3. IT6PT
   ITP + D-Tagatose 6-phosphate => H+ + IDP + D-Tagatose 1,6-biphosphate  (cytosol)
   Genes: NP_bin_56_GM001264

4. UT6PT
   D-Tagatose 6-phosphate + UTP => H+ + D-Tagatose 1,6-biphosphate + UDP  (cytosol)
   Genes: NP_bin_56_GM000489

Subsystem: Galactose metabolism